Organism: Rattus norvegicus
Category: Metabolite Pathway / Metabolic
Propagated by homology from SMP0024070

Summary
A triglyceride (TG, triacylglycerol, TAG, or triacylglyceride) is an ester derived from glycerol and three fatty acids. Triglycerides are the main constituents of body fat in humans and other animals, as well as vegetable fat. They are also present in the blood to enable the bidirectional transference of adipose fat and blood glucose from the liver, and are a major component of human skin oils. (Wikipedia) De novo biosynthesis of triglycerides is also known as the phosphatidic acid pathway, and it is mainly associated with the liver and adipose tissue. All membrane-localized enzymes are coloured dark green in the image. First, dihydroxyacetone phosphate (or glycerone phosphate) from glycolysis is used by the cytosolic enzyme glycerol-3-phosphate dehydrogenase [NAD(+)] to synthesize sn-glycerol 3-phosphate. Second, the mitochondrial outer membrane enzyme glycerol-3-phosphate acyltransferase esterifies an acyl-group to the sn-1 position of sn-glycerol 3-phosphate to form 1-acyl-sn-glycerol 3-phosphate (lysophosphatidic acid or LPA). The next three steps are localized to the endoplasmic reticulum membrane. The enzyme 1-acyl-sn-glycerol-3-phosphate acyltransferase converts LPA into phosphatidic acid (1,2-diacyl-sn-glycerol 3-phosphate) by esterifying an acyl-group to the sn-2 position of the glycerol backbone. Next, magnesium-dependent phosphatidate phosphatase catalyzes the conversion of phosphatidic acid into diacylglycerol. Last, the enzyme diacylglycerol O-acyltransferase synthesizes triacylglycerol from diacylglycerol and a fatty acyl-CoA.

Reactions among these elements
1. Dihydroxyacetone phosphate + NADH => Glycerol 3-phosphate + NAD; catalysed by Glycerol-3-phosphate dehydrogenase [NAD(+)], cytoplasmic
2. Nervonoyl-CoA + Glycerol 3-phosphate => Coenzyme A + LysoPA(24:1(15Z)/0:0); catalysed by Glycerol-3-phosphate acyltransferase (Gpat2)
3. LysoPA(24:1(15Z)/0:0) + Stearidonoyl-CoA => Coenzyme A + PA(24:1(15Z)/18:4(6Z,9Z,12Z,15Z)); catalysed by 1-Acyl-sn-glycerol-3-phosphate acyltransferase
4. PA(24:1(15Z)/18:4(6Z,9Z,12Z,15Z)) + Water => DG(24:1(15Z)/18:4(6Z,9Z,12Z,15Z)/0:0) + Phosphate; catalysed by Phosphatidate phosphatase
5. DG(24:1(15Z)/18:4(6Z,9Z,12Z,15Z)/0:0) + α-Linolenoyl-CoA => TG(24:1(15Z)/18:4(6Z,9Z,12Z,15Z)/18:3(9Z,12Z,15Z)) + Coenzyme A; catalysed by Diacylglycerol O-acyltransferase

Proteins
Glycerol-3-phosphate dehydrogenase [NAD(+)], cytoplasmic (Gpd1, Q5I0F4)

Metabolites
Coenzyme A; DG(24:1(15Z)/18:4(6Z,9Z,12Z,15Z)/0:0); Dihydroxyacetone phosphate; Glycerol 3-phosphate; Hydrogen Ion; LysoPA(24:1(15Z)/0:0); NAD; NADH; Nervonoyl-CoA; PA(24:1(15Z)/18:4(6Z,9Z,12Z,15Z)); Phosphate; Stearidonoyl-CoA; TG(24:1(15Z)/18:4(6Z,9Z,12Z,15Z)/18:3(9Z,12Z,15Z)); Water; α-Linolenoyl-CoA

References
PMID 15057822, PMID 22673903

Pathway: De Novo Triacylglycerol Biosynthesis TG(24:1(15Z)/18:4(6Z,9Z,12Z,15Z)/18:3(9Z,12Z,15Z)) (SMP0172864, PW174533)